Pyrimidine metabolism in [Clostridium] sp. 27 14 (metagenomic species pangenome msp_1093)
Subsystem of Gut microbiome atlas model msp_1093, a genome-scale metabolic model of [Clostridium] sp. 27 14 (metagenomic species pangenome msp_1093). It holds 40 reactions.
The model file names no subsystems; reactions are grouped by the subsystem or pathway that their identifiers have in BiGG, VMH, KEGG or MetaCyc, so a group may be only a fragment of its pathway.

reaction | equation | compartment | EC | gene rule | PMID
rxn00107 | ATP + 2'-Deoxy-5-hydroxymethylcytidine-5'-diphosphate <=> ADP + 2'-Deoxy-5-hydroxymethylcytidine-5'-triphosphate | cytosol | 2.7.4.6 | - | -
rxn00117: ATP:nucleoside-diphosphate phosphatransferase | ATP + UDP <=> ADP + UTP | cytosol | 2.7.4.6 | - | -
rxn00368: UTP:cytidine 5'-phosphotransferase | UTP + Cytidine => UDP + CMP | cytosol | 2.7.1.48 | - | -
rxn00412: UTP:ammonia ligase(ADP-forming) | H2O + ATP + L-Glutamine + UTP => ADP + Phosphate + L-Glutamate + CTP + 2 H+ | cytosol | 6.3.4.2 | - | -
rxn00409: ATP:nucleoside-diphosphate phosphatransferase | ATP + CDP <=> ADP + CTP | cytosol | 2.7.4.6 | - | -
rxn00712: UTP:uridine 5'-phosphotransferase | UTP + Uridine => UDP + UMP | cytosol | 2.7.1.48 | - | -
rxn00119: ATP:nucleoside-phosphate phosphotransferase | ATP + UMP <=> ADP + UDP | cytosol | 2.7.4.4, 2.7.4.14, 2.7.4.22, 2.7.4.- | - | -
rxn00708: Uridine 5'-monophosphate phosphohydrolase | H2O + UMP => Phosphate + H+ + Uridine | cytosol | 3.1.3.5, 3.1.3.5 | - | -
rxn00709: ATP:uridine 5'-phosphotransferase | ATP + Uridine => ADP + UMP | cytosol | 2.7.1.48 | - | -
rxn00713: GTP:uridine 5'-phosphotransferase | GTP + Uridine => GDP + UMP | cytosol | 2.7.1.48 | - | -
rxn00715: ITP:uridine 5'-phosphotransferase | ITP + Uridine => IDP + UMP | cytosol | 2.7.1.48 | - | -
rxn01366: Uridine:orthophosphate ribosyltransferase | Phosphate + H+ + Uridine <=> Uracil + Ribose 1-phosphate | cytosol | 2.4.2.2, 2.4.2.3 | - | -
rxn00711: UMP:pyrophosphate phosphoribosyltransferase | Uracil + PRPP => PPi + UMP | cytosol | 2.4.2.9 | - | -
rxn01799: deoxyuridine:orthophosphate 2-deoxy-D-ribosyltransferase | Phosphate + H+ + Deoxyuridine <=> Uracil + deoxyribose-1-phosphate | cytosol | 2.4.2.1, 2.4.2.4, 2.4.2.23, 2.4.2.2 | - | -
rxn01146: Thymidine:orthophosphate deoxyribosyltransferase | Phosphate + H+ + Thymidine <=> Thymine + deoxyribose-1-phosphate | cytosol | 2.4.2.4 | - | -
rxn01648: Cytidine:orthophosphate alpha-D-ribosyltransferase | Phosphate + H+ + Cytidine <=> Cytosine + Ribose 1-phosphate | cytosol | 2.4.2.2 | - | -
rxn01370: dGTP:uridine 5'-phosphotransferase | dGTP + Uridine => UMP + dGDP | cytosol | 2.7.1.48 | - | -
rxn01679: dUTP:uridine 5'-phosphotransferase | Uridine + dUTP => UMP + dUDP | cytosol | 2.7.1.48 | - | -
rxn01517: ATP:dTMP phosphotransferase | ATP + dUMP <=> ADP + dUDP | cytosol | 2.7.4.4, 2.7.4.9 | - | -
rxn01678: ATP:nucleoside-diphosphate phosphatransferase | ATP + dUDP <=> ADP + dUTP | cytosol | 2.7.4.6 | - | -
rxn01519: dUTP nucleotidohydrolase | H2O + dUTP => PPi + dUMP | cytosol | 3.6.1.19, 3.6.1.23 | - | -
rxn01521: 5'-nucleotidase (dUMP) | H2O + dUMP => Phosphate + H+ + Deoxyuridine | cytosol | 3.1.3.5, 3.1.3.5 | - | -
rxn01518: ATP:deoxyuridine 5'-phosphotransferase | ATP + Deoxyuridine => ADP + dUMP | cytosol | 2.7.1.21 | - | -
rxn01706: dUTP:cytidine 5'-phosphotransferase | dUTP + Cytidine => CMP + dUDP | cytosol | 2.7.1.48 | - | -
rxn05236: Ribonucleotide reductase: UTP | UTP + trdrd => H2O + dUTP + trdox | cytosol | 1.17.4.2 | - | -
rxn00363: Cytidine-5'-monophosphate phosphohydrolase | H2O + CMP => Phosphate + H+ + Cytidine | cytosol | 3.1.3.5, 3.1.3.5 | - | -
rxn00365: ATP:cytidine 5'-phosphotransferase | ATP + Cytidine => ADP + CMP | cytosol | 2.7.1.48 | - | -
rxn00369: GTP:cytidine 5'-phosphotransferase | GTP + Cytidine => GDP + CMP | cytosol | 2.7.1.48 | - | -
rxn00707: ITP:cytidine 5'-phosphotransferase | ITP + Cytidine => CMP + IDP | cytosol | 2.7.1.48 | - | -
rxn01510: dGTP:cytidine 5'-phosphotransferase | dGTP + Cytidine => CMP + dGDP | cytosol | 2.7.1.48 | - | -
rxn00364: ATP:CMP phosphotransferase | ATP + CMP <=> ADP + CDP | cytosol | 2.7.4.14 | - | -
rxn00414: Carbon-dioxide:L-glutamine amido-ligase (ADP-forming, | H2O + 2 ATP + L-Glutamine + H2CO3 => 2 ADP + Phosphate + L-Glutamate + H+ + Carbamoylphosphate | cytosol | 6.3.5.5 | - | -
rxn01018: Carbamoyl-phosphate:L-aspartate carbamoyltransferase | L-Aspartate + Carbamoylphosphate => Phosphate + 2 H+ + N-Carbamoyl-L-aspartate | cytosol | 2.1.3.2 | - | -
rxn01465: (S)-Dihydroorotate amidohydrolase | H2O + S-Dihydroorotate <=> H+ + N-Carbamoyl-L-aspartate | cytosol | 3.5.2.3 | - | -
rxn00714: P1,P4-Bis(5'-nucleosyl)-tetraphosphate nucleotidohydrolase | H2O + UppppU => UTP + UMP | cytosol | 3.6.1.17 | - | -
rxn01513: ATP:dTMP phosphotransferase | ATP + dTMP <=> ADP + dTDP | cytosol | 2.7.4.12, 2.7.4.9 | - | -
rxn02522: 2',3'-Cyclic UMP 3'-nucleotidohydrolase | H2O + 2',3'-Cyclic UMP => 3'-UMP | cytosol | 3.1.4.16 | - | -
rxn01367: Uridine 3'-monophosphate phosphohydrolase | H2O + 3'-UMP => Phosphate + H+ + Uridine | cytosol | 3.1.3.6 | - | -
rxn02762: 2',3'-Cyclic CMP 3'-nucleotidohydrolase | H2O + 2',3'-Cyclic CMP => 3'-CMP | cytosol | 3.1.4.16 | - | -
rxn01704: Cytidine 3'-phosphate phosphohydrolase | H2O + 3'-CMP => Phosphate + H+ + Cytidine | cytosol | 3.1.3.6 | - | -